De Novo Triacylglycerol Biosynthesis TG(15:0/18:1(11Z)/18:4(6Z,9Z,12Z,15Z)) (SMP0095923, PW096946)

Organism: Drosophila melanogaster
Category: Metabolic

Summary:
A triglyceride (TG, triacylglycerol, TAG, or triacylglyceride) is an ester derived from glycerol and three fatty acids. Triglycerides are the main constituents of body fat in humans and other animals, as well as vegetable fat (Wikipedia). De novo biosynthesis of triglycerides is also known as the phosphatidic acid pathway. All membrane-localized enzymes are coloured dark green in the image. First, dihydroxyacetone phosphate (or glycerone phosphate) from glycolysis is used by the cytoplasmic enzyme glycerol-3-phosphate dehydrogenase [NAD(+)] to synthesize sn-glycerol 3-phosphate. Second, the mitochondrial outer membrane enzyme glycerol-3-phosphate acyltransferase esterifies an acyl-group to the sn-1 position of sn-glycerol 3-phosphate to form 1-acyl-sn-glycerol 3-phosphate (lysophosphatidic acid or LPA). The next three steps are localized to the endoplasmic reticulum membrane. The enzyme 1-acyl-sn-glycerol-3-phosphate acyltransferase converts LPA into phosphatidic acid (1,2-diacyl-sn-glycerol 3-phosphate) by esterifying an acyl-group to the sn-2 position of the glycerol backbone. Next, phosphatidate phosphatase catalyzes the conversion of phosphatidic acid into diacylglycerol. Last, the enzyme diacylglycerol O-acyltransferase synthesizes triacylglycerol from diacylglycerol and a fatty acyl-CoA.

Reactions and transport:
1. NADH + Dihydroxyacetone phosphate + Hydrogen Ion => NAD + Glycerol 3-phosphate; catalysed by Glycerol-3-phosphate dehydrogenase [NAD(+)], cytoplasmic (Gpdh)
2. Pentadecanoyl-CoA + Glycerol 3-phosphate => Coenzyme A + LPA(15:0/0:0); catalysed by BcDNA.GH07066 (mino)
3. Transport: LPA(15:0/0:0) [Mitochondrial Outer Membrane] => LPA(15:0/0:0) [Endoplasmic Reticulum Membrane]
4. LPA(15:0/0:0) + cis-Vaccenoyl-CoA => Coenzyme A + PA(15:0/18:1(11Z)); catalysed by 1-acyl-sn-glycerol-3-phosphate acyltransferase (Agpat1)
5. Water + PA(15:0/18:1(11Z)) => DG(15:0/18:1(11Z)/0:0) + Phosphate; catalysed by Phosphatidate phosphatase (wun)
6. DG(15:0/18:1(11Z)/0:0) + Stearidonoyl-CoA => Coenzyme A + TG(15:0/18:1(11Z)/18:4(6Z,9Z,12Z,15Z)); catalysed by O-acyltransferase (CG8112)

Linked pathways:
Glycolysis via Dihydroxyacetone phosphate

Proteins:
Putative phosphatidate phosphatase (wun, Q9V576); BcDNA.GH07066 (mino, Q9Y137); O-acyltransferase (CG8112, Q8MYW9); 1-acyl-sn-glycerol-3-phosphate acyltransferase (Agpat1, Q9VYJ4); Glycerol-3-phosphate dehydrogenase [NAD(+)], cytoplasmic (Gpdh, Q9VML0)

Metabolites:
Coenzyme A; DG(15:0/18:1(11Z)/0:0); Dihydroxyacetone phosphate; Glycerol 3-phosphate; Hydrogen Ion; LPA(15:0/0:0); NAD; NADH; PA(15:0/18:1(11Z)); Pentadecanoyl-CoA; Phosphate; Stearidonoyl-CoA; TG(15:0/18:1(11Z)/18:4(6Z,9Z,12Z,15Z)); Water; cis-Vaccenoyl-CoA